Cysteine Metabolism in Klebsiella pneumoniae strain KP12772
Subsystem of iYL1228 strain model KP12772, a genome-scale metabolic model of Klebsiella pneumoniae strain KP12772. It holds 12 reactions and 23 genes.

1. Alanyl aminopeptidase (cys-gly) (AMPTASECG), EC 3.4.11.1, 3.4.11.2, 3.4.11.23
   Cys Gly C5H10N2O3S + H2O => L-Cysteine + Glycine  (cytosol)
   Genes: pepA or pepB or pepN or iscS

2. Cysteine Desulfhydrase (CYSDS), EC 4.4.1.1, 4.4.1.28, 4.4.1.8
   L-Cysteine + H2O => Hydrogen sulfide + Ammonium + Pyruvate  (cytosol)
   Genes: metC

3. Cysteine synthase (CYSS), EC 2.5.1.47, 2.5.1.65
   O-Acetyl-L-serine + Hydrogen sulfide => Acetate + L-Cysteine + H+  (cytosol)
   Genes: cysM or cysK or KPN_00409

4. D-cysteine desulfhydrase (CYSDDS), EC 4.4.1.15
   D-Cysteine + H2O => Hydrogen sulfide + Ammonium + Pyruvate  (cytosol)
   Genes: yedO

5. L-cysteine sulfinic acid desulfurase (CYSSADS), EC 4.1.1.12, 4.4.1.1
   3-Sulfino-L-alanine + 2 H+ => L-Alanine + Sulfur dioxide  (cytosol)
   Genes: csdA

6. 3-mercaptopyruvate sulfurtransferase (MCPST), EC 2.8.1.2
   Hydrogen cyanide + Mercaptopyruvate => H+ + Pyruvate + Thiocyanate  (cytosol)
   Genes: sseA

7. Sulfate adenyltransferase (SADT2), EC 2.7.7.4
   ATP C10H12N5O13P3 + GTP C10H12N5O14P3 + H2O + Sulfate => Adenosine 5'-phosphosulfate + GDP C10H12N5O11P2 + Phosphate + Diphosphate  (cytosol)
   Genes: cysN and cysD

8. Adenylyl-sulfate kinase (ADSK), EC 2.7.1.25
   Adenosine 5'-phosphosulfate + ATP C10H12N5O13P3 => ADP C10H12N5O10P2 + H+ + 3'-Phosphoadenylyl sulfate  (cytosol)
   Genes: cysC

9. Phosphoadenylyl-sulfate reductase (thioredoxin) (PAPSR), EC 1.8.4.8
   3'-Phosphoadenylyl sulfate + Reduced thioredoxin => 2 H+ + Adenosine 3',5'-bisphosphate + Sulfite + Oxidized thioredoxin  (cytosol)
   Genes: (cysH and trxC) or (cysH and trxA)

10. Sulfite reductase (NADPH2) (SULR), EC 1.8.1.2
   5 H+ + 3 NADPH + Sulfite => 3 H2O + Hydrogen sulfide + 3 NADP+  (cytosol)
   Genes: cysJ and cysI

11. Phosphoadenylyl-sulfate reductase (glutaredoxin) (PAPSR2), EC 1.8.4.8
   Glutaredoxin (reduced) + 3'-Phosphoadenylyl sulfate => Glutaredoxin (oxidized) + 2 H+ + Adenosine 3',5'-bisphosphate + Sulfite  (cytosol)
   Genes: (cysH and grxA) or (cysH and ydhD) or cysH or (cysH and grxC)

12. Serine O-acetyltransferase (SERAT), EC 2.3.1.30
   Acetyl-CoA + L-Serine <=> O-Acetyl-L-serine + CoA  (cytosol)
   Genes: cysE

Genes: cysC, pepA, pepB, pepN, iscS, yedO, metC, cysM, cysK, KPN_00409, csdA, sseA, cysH, trxC, trxA, grxA, ydhD, grxC, cysN, cysD, cysE, cysJ, cysI